Purine metabolism in Lactiplantibacillus plantarum
Subsystem of Lactobacillus plantarum strain RI-514 (Tjmoutinho/Lactobacillus), a genome-scale metabolic model of Lactiplantibacillus plantarum. It holds 46 reactions and 39 genes.
The model file names no subsystems; reactions are grouped by the subsystem or pathway that their identifiers have in BiGG, VMH, KEGG or MetaCyc, so a group may be only a fragment of its pathway.

1. ATP phosphohydrolase (protein-secreting), EC 3.6.1.15, 3.6.1.3, 3.6.1.5
   H2O + ATP -> ADP + Phosphate + H+  (cytosol)
   Genes: 1590_._383_._peg_._2301 or 1590_._383_._peg_._2774

2. ATP:adenylylsulfate 3'-phosphotransferase, EC 2.7.1.25
   ATP + APS <-> ADP + 3-phosphoadenylylsulfate + H+  (cytosol)
   Genes: 1590_._383_._peg_._1410

3. guanosine-3',5'-bis(diphosphate) 3'-diphosphohydrolase, EC 3.1.7.2
   H2O + Guanosine 3',5'-bis(diphosphate) -> PPi + GDP  (cytosol)
   Genes: 1590_._383_._peg_._272

4. ATP:AMP phosphotransferase, EC 2.7.4.3
   ATP + AMP + H+ <-> 2 ADP  (cytosol)
   Genes: 1590_._383_._peg_._3080

5. 2'-Deoxyguanosine 5'-triphosphate:oxydized-thioredoxin 2'-oxidoreductase, EC 1.17.4.2
   GTP + trdrd -> H2O + dGTP + trdox  (cytosol)
   Genes: 1590_._383_._peg_._1108

6. ATP:dGDP phosphotransferase, EC 2.7.4.6
   ATP + dGDP <-> ADP + dGTP  (cytosol)
   Genes: 1590_._383_._peg_._2951

7. ATP:deoxyguanosine 5'-phosphotransferase, EC 2.7.1.113
   ATP + Deoxyguanosine <-> ADP + H+ + dGMP  (cytosol)
   Genes: ((1590_._383_._peg_._1321 or 1590_._383_._peg_._3113) and (1590_._383_._peg_._1321 or 1590_._383_._peg_._3113)) or (1590_._383_._peg_._1321 or 1590_._383_._peg_._3113)

8. ATP:(d)GMP phosphotransferase, EC 2.7.4.12, 2.7.4.8
   ATP + H+ + dGMP <-> ADP + dGDP  (cytosol)
   Genes: 1590_._383_._peg_._601 or 1590_._383_._peg_._601

9. Adenosine ribohydrolase, EC 3.2.2.1, 3.2.2.7, 3.2.2.8
   H2O + Adenosine <-> D-Ribose + Adenine  (cytosol)
   Genes: 1590_._383_._peg_._1978

10. Xanthosine ribohydrolase, EC 3.2.2.1, 3.2.2.8
   H2O + Xanthosine <-> D-Ribose + XAN  (cytosol)
   Genes: 1590_._383_._peg_._1978

11. Inosine ribohydrolase, EC 3.2.2.1, 3.2.2.2, 3.2.2.8
   H2O + Inosine <-> D-Ribose + HYXN  (cytosol)
   Genes: 1590_._383_._peg_._1978

12. Guanosine ribohydrolase, EC 3.2.2.1, 3.2.2.8
   H2O + Guanosine <-> D-Ribose + Guanine  (cytosol)
   Genes: 1590_._383_._peg_._1978

13. GMP:diphosphate 5-phospho-alpha-D-ribosyltransferase, EC 2.4.2.22, 2.4.2.7, 2.4.2.8
   PRPP + Guanine -> PPi + H+ + GMP  (cytosol)
   Genes: 1590_._383_._peg_._2688

14. inosine-5'-phosphate:NADP+ oxidoreductase (aminating), EC 1.6.6.8, 1.7.1.7
   NADPH + 2 H+ + GMP -> NADP + NH3 + IMP  (cytosol)
   Genes: 1590_._383_._peg_._643

15. IMP:L-aspartate ligase (GDP-forming), EC 6.3.4.4
   GTP + L-Aspartate + IMP -> Phosphate + GDP + 2 H+ + Adenylosuccinate  (cytosol)
   Genes: 1590_._383_._peg_._642

16. N6-(1,2-dicarboxyethyl)AMP AMP-lyase (fumarate-forming), EC 4.3.2.2
   Adenylosuccinate <-> AMP + Fumarate  (cytosol)
   Genes: 1590_._383_._peg_._641 or 1590_._383_._peg_._641

17. 1-(5'-Phosphoribosyl)-5-amino-4-(N-succinocarboxamide)-imidazole AMP-lyase, EC 4.3.2.2
   SAICAR <-> H+ + Fumarate + AICAR  (cytosol)
   Genes: 1590_._383_._peg_._641 or 1590_._383_._peg_._641

18. 10-Formyltetrahydrofolate:5'-phosphoribosyl-5-amino-4-imidazolecarboxamide formyltransferase, EC 2.1.2.3
   10-Formyltetrahydrofolate + AICAR <-> Tetrahydrofolate + FAICAR  (cytosol)
   Genes: 1590_._383_._peg_._2319 and 1590_._383_._peg_._2319

19. 10-Formyltetrahydrofolate:5'-phosphoribosylglycinamide formyltransferase, EC 2.1.2.2
   10-Formyltetrahydrofolate + GAR <-> H+ + Tetrahydrofolate + N-Formyl-GAR  (cytosol)
   Genes: 1590_._383_._peg_._2320 or 1590_._383_._peg_._2320

20. 5'-Phosphoribosylformylglycinamide:L-glutamine amido-ligase (ADP-forming), EC 6.3.5.3
   H2O + ATP + L-Glutamine + N-Formyl-GAR -> ADP + Phosphate + L-Glutamate + H+ + 5'-Phosphoribosylformylglycinamidine  (cytosol)
   Genes: 1590_._383_._peg_._2323 and 1590_._383_._peg_._2324 and 1590_._383_._peg_._2325

21. 2-(Formamido)-N1-(5-phosphoribosyl)acetamidine cyclo-ligase (ADP-forming), EC 6.3.3.1
   ATP + 5'-Phosphoribosylformylglycinamidine <-> ADP + Phosphate + H+ + AIR  (cytosol)
   Genes: 1590_._383_._peg_._2321 or 1590_._383_._peg_._2321

22. IMP 1,2-hydrolase (decyclizing), EC 2.1.2.3, 3.5.4.10
   H2O + IMP <-> FAICAR  (cytosol)
   Genes: 1590_._383_._peg_._2319 and 1590_._383_._peg_._2319

23. IMP:NAD+ oxidoreductase, EC 1.1.1.205
   H2O + NAD + IMP <-> NADH + H+ + XMP  (cytosol)
   Genes: 1590_._383_._peg_._1241

24. ATP:GMP phosphotransferase, EC 2.7.4.8
   ATP + H+ + GMP <-> ADP + GDP  (cytosol)
   Genes: 1590_._383_._peg_._601 or 1590_._383_._peg_._601

25. IMP:diphosphate phospho-D-ribosyltransferase, EC 2.4.2.8
   PRPP + HYXN -> PPi + H+ + IMP  (cytosol)
   Genes: 1590_._383_._peg_._2688

26. XMP:pyrophosphate phosphoribosyltransferase, EC 2.4.2.22, 2.4.2.8
   PRPP + XAN -> PPi + H+ + XMP  (cytosol)
   Genes: 1590_._383_._peg_._2688 or 1590_._383_._peg_._3008

27. Adenine aminohydrolase, EC 3.5.4.2
   H2O + H+ + Adenine -> NH3 + HYXN  (cytosol)
   Genes: 1590_._383_._peg_._1155

28. AMP:diphosphate phospho-D-ribosyltransferase, EC 2.4.2.7, 2.4.2.8
   PRPP + Adenine -> PPi + AMP + H+  (cytosol)
   Genes: 1590_._383_._peg_._1287 or 1590_._383_._peg_._344

29. 5-phosphoribosylamine:diphosphate phospho-alpha-D-ribosyltransferase (glutamate-amidating), EC 2.4.2.14
   H2O + L-Glutamine + PRPP -> PPi + L-Glutamate + H+ + 5-Phosphoribosylamine  (cytosol)
   Genes: 1590_._383_._peg_._2322 or 1590_._383_._peg_._565

30. 5-Phospho-D-ribosylamine:glycine ligase (ADP-forming), EC 6.3.4.13
   ATP + Glycine + 5-Phosphoribosylamine -> ADP + Phosphate + H+ + GAR  (cytosol)
   Genes: 1590_._383_._peg_._2318

31. ATP:GDP phosphotransferase, EC 2.7.4.6
   ATP + GDP <-> ADP + GTP  (cytosol)
   Genes: 1590_._383_._peg_._2951

32. 1-(5-Phosphoribosyl)-5-amino-4-carboxyimidazole:L-aspartate ligase (ADP-forming), EC 6.3.2.6
   ATP + L-Aspartate + 5'-Phosphoribosyl-4-carboxy-5-aminoimidazole -> ADP + Phosphate + H+ + SAICAR  (cytosol)
   Genes: 1590_._383_._peg_._2326 or 1590_._383_._peg_._2321

33. ATP:IDP phosphotransferase, EC 2.7.4.6
   ATP + IDP <-> ADP + ITP  (cytosol)
   Genes: 1590_._383_._peg_._2951

34. ADPribose ribophosphohydrolase, EC 3.6.1.-, 3.6.1.13, 3.6.1.21
   H2O + ADPribose -> AMP + 2 H+ + ribose-5-phosphate  (cytosol)
   Genes: 1590_._383_._peg_._1071

35. ATP:deoxyadenosine 5'-phosphotransferase, EC 2.7.1.76
   ATP + Deoxyadenosine <-> ADP + H+ + dAMP  (cytosol)
   Genes: (1590_._383_._peg_._1321 or 1590_._383_._peg_._3113) and (1590_._383_._peg_._1321 or 1590_._383_._peg_._3113)

36. ATP:dAMP phosphotransferase, EC 2.7.4.11, 2.7.4.3
   ATP + H+ + dAMP <-> ADP + dADP  (cytosol)
   Genes: 1590_._383_._peg_._3080

37. ATP:dADP phosphotransferase, EC 2.7.4.6
   ATP + dADP <-> ADP + dATP  (cytosol)
   Genes: 1590_._383_._peg_._2951

38. 2'-Deoxyadenosine 5'-diphosphate:oxidized-thioredoxin 2'-oxidoreductase, EC 1.17.4.1
   ADP + trdrd -> H2O + dADP + trdox  (cytosol)
   Genes: 1590_._383_._peg_._1050 and 1590_._383_._peg_._26 and 1590_._383_._peg_._27

39. ATP:GTP 3'-diphosphotransferase, EC 2.7.6.5
   ATP + GTP <-> AMP + 2 H+ + Guanosine 5'-triphosphate,3'-diphosphate  (cytosol)
   Genes: 1590_._383_._peg_._272 or (1590_._383_._peg_._200 or 1590_._383_._peg_._2908)

40. 2',3'-Cyclic AMP 3'-nucleotidohydrolase, EC 3.1.4.16
   H2O + 2',3'-Cyclic AMP -> H+ + 3'-AMP  (cytosol)
   Genes: 1590_._383_._peg_._2351

41. 2',3'-Cyclic GMP 3'-nucleotidohydrolase, EC 3.1.4.16
   H2O + 2',3'-Cyclic GMP -> H+ + Gp  (cytosol)
   Genes: 1590_._383_._peg_._2351

42. ATP:adenosine 5'-phosphotransferase, EC 2.7.1.20, 2.7.1.74
   ATP + Adenosine <-> ADP + AMP + H+  (cytosol)
   Genes: 1590_._383_._peg_._1570

43. 2'-Deoxyguanosine 5'-diphosphate:oxidized-thioredoxin 2'-oxidoreductase, EC 1.17.4.1
   GDP + trdrd -> H2O + dGDP + trdox  (cytosol)
   Genes: 1590_._383_._peg_._1050 and 1590_._383_._peg_._26 and 1590_._383_._peg_._27

44. 5-Hydroxyisourate amidohydrolase, EC 3.5.2.17
   H2O + 5-Hydroxyisourate -> H+ + 5-Hydroxy-2-oxo-4-ureido-2,5-dihydro-1H-imidazole-5-carboxylate  (cytosol)
   Genes: 1590_._383_._peg_._2147

45. rxn04457
   5-Hydroxy-2-oxo-4-ureido-2,5-dihydro-1H-imidazole-5-carboxylate -> CO2 + (R)-Allantoin  (cytosol)

46. 2'-Deoxyadenosine 5'-triphosphate:oxydized-thioredoxin 2'-oxidoreductase, EC 1.17.4.2
   ATP + trdrd -> H2O + dATP + trdox  (cytosol)
   Genes: 1590_._383_._peg_._1108

Genes: 1590_._383_._peg_._2688, 1590_._383_._peg_._2301, 1590_._383_._peg_._2774, 1590_._383_._peg_._641, 1590_._383_._peg_._1410, 1590_._383_._peg_._272, 1590_._383_._peg_._643, 1590_._383_._peg_._3080, 1590_._383_._peg_._1155, 1590_._383_._peg_._1108, 1590_._383_._peg_._1321, 1590_._383_._peg_._3113, 1590_._383_._peg_._1978, 1590_._383_._peg_._1287, 1590_._383_._peg_._344, 1590_._383_._peg_._2322, 1590_._383_._peg_._565, 1590_._383_._peg_._2951, 1590_._383_._peg_._642, 1590_._383_._peg_._601, 1590_._383_._peg_._2326, 1590_._383_._peg_._2321, 1590_._383_._peg_._3008, 1590_._383_._peg_._2319, 1590_._383_._peg_._1071, 1590_._383_._peg_._2318, 1590_._383_._peg_._1050, 1590_._383_._peg_._26, 1590_._383_._peg_._27, 1590_._383_._peg_._200, 1590_._383_._peg_._2908, 1590_._383_._peg_._2351, 1590_._383_._peg_._1241, 1590_._383_._peg_._2323, 1590_._383_._peg_._2324, 1590_._383_._peg_._2325, 1590_._383_._peg_._1570, 1590_._383_._peg_._2147, 1590_._383_._peg_._2320